AGORA2 Klebsiella pneumoniae UHKPC04: Transport, periplasmatic (part 3 of 3)
Organism: Klebsiella pneumoniae UHKPC04
494 reactions.
Reactions are grouped by the subsystem they have in other AGORA2 strains.

326. methanol diffusion extracellular to periplasm (MEOHtex)
   methanol [extracellular] <=> methanol [periplasm]

327. Methanol Diffusion, periplasmatic (MEOHt2pp)
   methanol [periplasm] <=> methanol [cytoplasm]

328. L-methionyl-L-alanine diffusion extracellular to periplasm (METALAtex)
   L-methionyl-L-alanine [extracellular] <=> L-methionyl-L-alanine [periplasm]

329. L-methionyl-L-alanine transport via ABC system, periplasmatic (METALAabcpp)
   ATP [cytoplasm] + H2O [cytoplasm] + L-methionyl-L-alanine [periplasm] => ADP [cytoplasm] + H+ [cytoplasm] + L-methionyl-L-alanine [cytoplasm] + phosphate [cytoplasm]

330. L-methionine-R-sulfoxide diffusion extracellular to periplasm (METSOX_R_Ltex)
   L-methionine-R-sulfoxide [extracellular] <=> L-methionine-R-sulfoxide [periplasm]

331. L-methionine R-oxide transport via ABC system, periplasmatic (METSOX2abcpp)
   ATP [cytoplasm] + H2O [cytoplasm] + L-methionine-R-sulfoxide [periplasm] => ADP [cytoplasm] + H+ [cytoplasm] + L-methionine-R-sulfoxide [cytoplasm] + phosphate [cytoplasm]

332. L-Methionine Sulfoxide diffusion extracellular to periplasm (METSOX_S_Ltex)
   L-Methionine Sulfoxide [extracellular] <=> L-Methionine Sulfoxide [periplasm]

333. L-methionine S-oxide transport via ABC system, periplasmatic (METSOX1abcpp)
   ATP [cytoplasm] + H2O [cytoplasm] + L-Methionine Sulfoxide [periplasm] => ADP [cytoplasm] + H+ [cytoplasm] + L-Methionine Sulfoxide [cytoplasm] + phosphate [cytoplasm]

334. D-Methionine diffusion extracellular to periplasm (MET_Dtex)
   D-Methionine [extracellular] <=> D-Methionine [periplasm]

335. D-methionine transport via ABC system, periplasmatic (METDabcpp)
   ATP [cytoplasm] + H2O [cytoplasm] + D-Methionine [periplasm] => ADP [cytoplasm] + H+ [cytoplasm] + D-Methionine [cytoplasm] + phosphate [cytoplasm]

336. L-methionine diffusion extracellular to periplasm (MET_Ltex)
   L-methionine [extracellular] <=> L-methionine [periplasm]

337. L-methionine transport via ABC system, periplasmatic (METabcpp)
   ATP [cytoplasm] + H2O [cytoplasm] + L-methionine [periplasm] => ADP [cytoplasm] + H+ [cytoplasm] + L-methionine [cytoplasm] + phosphate [cytoplasm]

338. magnesium diffusion extracellular to periplasm (MG2tex)
   magnesium [extracellular] <=> magnesium [periplasm]

339. magnesium transport via ABC system, periplasmatic (MG2abcpp)
   ATP [cytoplasm] + H2O [cytoplasm] + magnesium [periplasm] => ADP [cytoplasm] + H+ [cytoplasm] + magnesium [cytoplasm] + phosphate [cytoplasm]

340. magnesium transport in/out via permease (no H+), periplasmatic (MGt5pp)
   magnesium [cytoplasm] <=> magnesium [periplasm]

341. Menaquinone Secretion/ Uptake (Menaquinone 8), periplasmatic (MK8tpp)
   Menaquinone 8 [cytoplasm] <=> Menaquinone 8 [periplasm]

342. Menaquinone 8 diffusion extracellular to periplasm (MQN8tex)
   Menaquinone 8 [extracellular] <=> Menaquinone 8 [periplasm]

343. Facilitated Diffusion via Aquaporin into Extracellular Space, periplasmatic (MMAt2epp)
   methylammonium [cytoplasm] <=> methylammonium [periplasm]

344. methylammonium diffusion extracellular to periplasm (MMAtex)
   methylammonium [extracellular] <=> methylammonium [periplasm]

345. Mn2+ diffusion extracellular to periplasm (MN2tex)
   Mn2+ [extracellular] <=> Mn2+ [periplasm]

346. manganese transport via ABC system, periplasmatic (MNabcpp)
   ATP [cytoplasm] + H2O [cytoplasm] + Mn2+ [periplasm] => ADP [cytoplasm] + H+ [cytoplasm] + Mn2+ [cytoplasm] + phosphate [cytoplasm]

347. manganese transport in via proton symport, periplasmatic (MNt2pp)
   H+ [periplasm] + Mn2+ [periplasm] => H+ [cytoplasm] + Mn2+ [cytoplasm]

348. D-Mannitol diffusion extracellular to periplasm (MNLtex)
   D-Mannitol [extracellular] <=> D-Mannitol [periplasm]

349. mannitol transport via PEP:Pyr PTS, periplasmatic (MNLptspp)
   D-Mannitol [periplasm] + Phosphoenolpyruvate [cytoplasm] => D-Mannitol 1-phosphate [cytoplasm] + Pyruvate [cytoplasm]

350. 3-(n-Morpholino)Propanesulfonic Acid diffusion extracellular to periplasm (MOPStex)
   3-(n-Morpholino)Propanesulfonic Acid [extracellular] <=> 3-(n-Morpholino)Propanesulfonic Acid [periplasm]

351. MOPS transport via ABC system, periplasmatic (MOPSabcpp)
   ATP [cytoplasm] + H2O [cytoplasm] + 3-(n-Morpholino)Propanesulfonic Acid [periplasm] => ADP [cytoplasm] + H+ [cytoplasm] + 3-(n-Morpholino)Propanesulfonic Acid [cytoplasm] + phosphate [cytoplasm]

352. methanesulfonate diffusion extracellular to periplasm (MSO3tex)
   methanesulfonate [extracellular] <=> methanesulfonate [periplasm]

353. methanesulfonate transport via ABC system (periplasm), periplasmatic (MSO3abcpp)
   ATP [cytoplasm] + H2O [cytoplasm] + methanesulfonate [periplasm] => ADP [cytoplasm] + H+ [cytoplasm] + methanesulfonate [cytoplasm] + phosphate [cytoplasm]

354. Sodium diffusion extracellular to periplasm (NA1tex)
   Sodium [extracellular] <=> Sodium [periplasm]

355. Nicotinic acid transport by proton symport reversible, periplasmatic (NACt2rpp)
   H+ [cytoplasm] + Nicotinate [cytoplasm] <=> H+ [periplasm] + Nicotinate [periplasm]

356. Nicotinate diffusion extracellular to periplasm (NACtex)
   Nicotinate [extracellular] <=> Nicotinate [periplasm]

357. sodium transport out via proton antiport, periplasmatic (NAt3pp)
   H+ [periplasm] + Sodium [cytoplasm] => H+ [cytoplasm] + Sodium [periplasm]

358. Nicotinamide transport by proton symport reversible, periplasmatic (NCAMt2rpp)
   H+ [cytoplasm] + Nicotinamide [cytoplasm] <=> H+ [periplasm] + Nicotinamide [periplasm]

359. Nicotinamide diffusion extracellular to periplasm (NCAMtex)
   Nicotinamide [extracellular] <=> Nicotinamide [periplasm]

360. Nitrosochloramphenicol diffusion extracellular to periplasm (NCHLPHNCLtex)
   Nitrosochloramphenicol [extracellular] <=> Nitrosochloramphenicol [periplasm]

361. Transport of Ammonium ion, periplasmatic (NH4tbpp)
   Ammonium [periplasm] <=> Ammonium [cytoplasm]

362. Ammonium diffusion extracellular to periplasm (NH4tex)
   Ammonium [extracellular] <=> Ammonium [periplasm]

363. nickel diffusion extracellular to periplasm (NI2tex)
   nickel [extracellular] <=> nickel [periplasm]

364. nickel transport via ABC system, periplasmatic (NIabcpp)
   ATP [cytoplasm] + H2O [cytoplasm] + nickel [periplasm] => ADP [cytoplasm] + H+ [cytoplasm] + nickel [cytoplasm] + phosphate [cytoplasm]

365. NMN diffusion extracellular to periplasm (NMNtex)
   NMN [extracellular] <=> NMN [periplasm]

366. NMN permease, periplasmatic (NMNPpp)
   NMN [periplasm] => NMN [cytoplasm]

367. Nitrite diffusion extracellular to periplasm (NO2tex)
   Nitrite [extracellular] <=> Nitrite [periplasm]

368. nitrite transport in via proton symport, reversible, periplasmatic (NO2t2rpp)
   H+ [periplasm] + Nitrite [periplasm] <=> H+ [cytoplasm] + Nitrite [cytoplasm]

369. nitrate transport in via nitrite antiport, periplasmatic (NO3t7pp)
   Nitrite [cytoplasm] + Nitrate [periplasm] => Nitrite [periplasm] + Nitrate [cytoplasm]

370. Nitrate diffusion extracellular to periplasm (NO3tex)
   Nitrate [extracellular] <=> Nitrate [periplasm]

371. nitrate transport via ABC system, periplasmatic (NO3abcpp), EC 3.6.3.26
   ATP [cytoplasm] + H2O [cytoplasm] + Nitrate [periplasm] => ADP [cytoplasm] + H+ [cytoplasm] + Nitrate [cytoplasm] + phosphate [cytoplasm]

372. nitrate transport in via proton symport, periplasmatic (NO3t2pp)
   H+ [periplasm] + Nitrate [periplasm] => H+ [cytoplasm] + Nitrate [cytoplasm]

373. Nitrazepam, Benzalin, Neozepam diffusion extracellular to periplasm (NZPtex)
   Nitrazepam, Benzalin, Neozepam [extracellular] <=> Nitrazepam, Benzalin, Neozepam [periplasm]

374. O2 transport in via diffusion, periplasmatic (O2t5ipp)
   O2 [periplasm] => O2 [cytoplasm]

375. O2 diffusion extracellular to periplasm (O2tex)
   O2 [extracellular] <=> O2 [periplasm]

376. octadecanoate (n-C18:0) diffusion extracellular to periplasm (OCDCAtex)
   octadecanoate (n-C18:0) [extracellular] <=> octadecanoate (n-C18:0) [periplasm]

377. Octadecanoate transport via proton symport, periplasmatic (OCDCAt2pp)
   H+ [periplasm] + octadecanoate (n-C18:0) [periplasm] => H+ [cytoplasm] + octadecanoate (n-C18:0) [cytoplasm]

378. Oxalate secretion by diffusion, periplasmatic (OXAtepp)
   oxalate(2-) [cytoplasm] => oxalate(2-) [periplasm]

379. oxalate(2-) diffusion extracellular to periplasm (OXAtex)
   oxalate(2-) [extracellular] <=> oxalate(2-) [periplasm]

380. Lead diffusion extracellular to periplasm (PBtex)
   Lead [extracellular] <=> Lead [periplasm]

381. Lead (Pb+2) ABC transporter, periplasmatic (PBtpp)
   ATP [cytoplasm] + H2O [cytoplasm] + Lead [cytoplasm] => ADP [cytoplasm] + H+ [cytoplasm] + Lead [periplasm] + phosphate [cytoplasm]

382. p-Cresol diffusion extracellular to periplasm (PCRESOLtex)
   p-Cresol [extracellular] <=> p-Cresol [periplasm]

383. p-cresol transport via proton symport, periplasmatic (PCRESOLt2rpp)
   H+ [periplasm] + p-Cresol [periplasm] <=> H+ [cytoplasm] + p-Cresol [cytoplasm]

384. Protoheme diffusion extracellular to periplasm (PHEMEtex)
   Protoheme [extracellular] <=> Protoheme [periplasm]

385. Heme transport via ABC system, periplasmatic (HEMEtipp)
   ATP [cytoplasm] + H2O [cytoplasm] + Protoheme [periplasm] => ADP [cytoplasm] + H+ [cytoplasm] + Protoheme [cytoplasm] + phosphate [cytoplasm]

386. L-phenylalanine diffusion extracellular to periplasm (PHE_Ltex)
   L-phenylalanine [extracellular] <=> L-phenylalanine [periplasm]

387. L-phenylalanine transport via proton symport, periplasmatic (PHEt2pp)
   H+ [periplasm] + L-phenylalanine [periplasm] => H+ [cytoplasm] + L-phenylalanine [cytoplasm]

388. Transport of L-Phenylalanine  via Diffusion, periplasmatic (PHEtecpp)
   L-phenylalanine [periplasm] <=> L-phenylalanine [cytoplasm]

389. Pimelate diffusion extracellular to periplasm (PIMEtex)
   Pimelate [extracellular] <=> Pimelate [periplasm]

390. pimelate transport via diffusion, reversible, periplasmatic (PIMEtrpp)
   Pimelate [periplasm] <=> Pimelate [cytoplasm]

391. phosphate transport via ABC system, periplasmatic (PIabcpp)
   ATP [cytoplasm] + H2O [cytoplasm] + phosphate [periplasm] => ADP [cytoplasm] + H+ [cytoplasm] + 2 phosphate [cytoplasm]

392. PIt6b irreversible, periplasmatic (PIt6bipp)
   H+ [periplasm] + phosphate [periplasm] => H+ [cytoplasm] + phosphate [cytoplasm]

393. PIt7ir, periplasmatic (PIt7irpp)
   3 Sodium [periplasm] + phosphate [periplasm] => 3 Sodium [cytoplasm] + phosphate [cytoplasm]

394. hydrogenphosphate diffusion extracellular to periplasm (PItex)
   phosphate [extracellular] <=> phosphate [periplasm]

395. (R)-Pantothenate diffusion extracellular to periplasm (PNTO_Rtex)
   (R)-Pantothenate [extracellular] <=> (R)-Pantothenate [periplasm]

396. Pantothenate sodium symporter, periplasmatic (PNTOt4pp)
   Sodium [periplasm] + (R)-Pantothenate [periplasm] => Sodium [cytoplasm] + (R)-Pantothenate [cytoplasm]

397. Diphosphate exporter, periplasmatic (PPItepp)
   Diphosphate [cytoplasm] => Diphosphate [periplasm]

398. Diphosphate diffusion extracellular to periplasm (PPItex)
   Diphosphate [extracellular] <=> Diphosphate [periplasm]

399. Phenylpropanoate diffusion extracellular to periplasm (PPPNtex)
   Phenylpropanoate [extracellular] <=> Phenylpropanoate [periplasm]

400. 3-phenylpropionate transport via proton symport, reversible, periplasmatic (PPPNt2rpp)
   H+ [periplasm] + Phenylpropanoate [periplasm] <=> H+ [cytoplasm] + Phenylpropanoate [cytoplasm]

401. L-proline diffusion extracellular to periplasm (PRO_Ltex)
   L-proline [extracellular] <=> L-proline [periplasm]

402. Transport of Proline via Pat4, periplasmatic (PROPAT4tepp)
   L-proline [periplasm] <=> L-proline [cytoplasm]

403. L-proline transport via ABC system, periplasmatic (PROabcpp)
   ATP [cytoplasm] + H2O [cytoplasm] + L-proline [periplasm] => ADP [cytoplasm] + H+ [cytoplasm] + phosphate [cytoplasm] + L-proline [cytoplasm]

404. L proline transport in via proton symport, periplasmatic (PROt2pp)
   H+ [periplasm] + L-proline [periplasm] => H+ [cytoplasm] + L-proline [cytoplasm]

405. Na+/Proline-L Symporter, periplasmatic (PROt4pp)
   Sodium [periplasm] + L-proline [periplasm] => Sodium [cytoplasm] + L-proline [cytoplasm]

406. Putrescine diffusion extracellular to periplasm (PTRCtex)
   Putrescine [extracellular] <=> Putrescine [periplasm]

407. Putrescine-ABC transport, periplasmatic (PTRCabcpp), EC 3.6.3.31
   ATP [cytoplasm] + H2O [cytoplasm] + Putrescine [periplasm] => ADP [cytoplasm] + H+ [cytoplasm] + phosphate [cytoplasm] + Putrescine [cytoplasm]

408. R406 diffusion extracellular to periplasm (R406tex)
   R406 [extracellular] <=> R406 [periplasm]

409. R788 (Fostamatinib) diffusion extracellular to periplasm (R788tex)
   R788 (Fostamatinib) [extracellular] <=> R788 (Fostamatinib) [periplasm]

410. Raffinose diffusion extracellular to periplasm (RAFFINtex)
   Raffinose [extracellular] <=> Raffinose [periplasm]

411. raffinose transport via ABC system (import), periplasmatic (RAFFabcpp)
   ATP [cytoplasm] + H2O [cytoplasm] + Raffinose [periplasm] => ADP [cytoplasm] + H+ [cytoplasm] + phosphate [cytoplasm] + Raffinose [cytoplasm]

412. Riboflavin diffusion extracellular to periplasm (RIBFLVtex)
   Riboflavin [extracellular] <=> Riboflavin [periplasm]

413. riboflavin transport in via proton symport reversible, periplasmatic (RIBFLVt2rpp)
   H+ [periplasm] + Riboflavin [periplasm] <=> H+ [cytoplasm] + Riboflavin [cytoplasm]

414. D-ribose diffusion extracellular to periplasm (RIB_Dtex)
   D-ribose [extracellular] <=> D-ribose [periplasm]

415. D-ribose transport via ABC system, periplasmatic (RIBabcpp), EC 3.6.3.17
   ATP [cytoplasm] + H2O [cytoplasm] + D-ribose [periplasm] => ADP [cytoplasm] + H+ [cytoplasm] + phosphate [cytoplasm] + D-ribose [cytoplasm]

416. D-ribose transport out via ABC system, periplasmatic (RIBABCtepp)
   ATP [cytoplasm] + H2O [cytoplasm] + D-ribose [cytoplasm] => ADP [cytoplasm] + H+ [cytoplasm] + phosphate [cytoplasm] + D-ribose [periplasm]

417. L-Rhamnose diffusion extracellular to periplasm (RMNtex)
   L-Rhamnose [extracellular] <=> L-Rhamnose [periplasm]

418. L-rhamnose transport via proton symport, periplasmatic (RMNt2pp)
   H+ [periplasm] + L-Rhamnose [periplasm] <=> H+ [cytoplasm] + L-Rhamnose [cytoplasm]

419. Salicin diffusion extracellular to periplasm (SALCNtex)
   Salicin [extracellular] <=> Salicin [periplasm]

420. salicin transport via PEP:Pyr PTS, periplasmatic (SALCptspp)
   Phosphoenolpyruvate [cytoplasm] + Salicin [periplasm] => Pyruvate [cytoplasm] + Salicin 6-phosphate [cytoplasm]

421. D-glucitol diffusion extracellular to periplasm (SBT_Dtex)
   D-glucitol [extracellular] <=> D-glucitol [periplasm]

422. D sorbitol transport via PEPPyr PTS, periplasmatic (SBTptspp)
   Phosphoenolpyruvate [cytoplasm] + D-glucitol [periplasm] => Pyruvate [cytoplasm] + D-Sorbitol 6-phosphate [cytoplasm]

423. selenite diffusion extracellular to periplasm (SELNItex)
   selenite [extracellular] <=> selenite [periplasm]

424. selenate diffusion extracellular to periplasm (SELtex)
   selenate [extracellular] <=> selenate [periplasm]

425. D-serine diffusion extracellular to periplasm (SER_Dtex)
   D-serine [extracellular] <=> D-serine [periplasm]

426. d_Serine transport via proton symport, periplasmatic (DSERt2rpp)
   H+ [periplasm] + D-serine [periplasm] <=> H+ [cytoplasm] + D-serine [cytoplasm]

427. L-serine diffusion extracellular to periplasm (SER_Ltex)
   L-serine [extracellular] <=> L-serine [periplasm]

428. Major Facilitator (Mfs) Tcdb:2.A.18.8.1, periplasmatic (r2471pp)
   H+ [periplasm] + L-serine [periplasm] => H+ [cytoplasm] + L-serine [cytoplasm]

429. Major Facilitator (Mfs) Tcdb:2.A.1.44.1, periplasmatic (r2526pp)
   L-serine [periplasm] <=> L-serine [cytoplasm]

430. Siroheme diffusion extracellular to periplasm (SHEMEtex)
   Siroheme [extracellular] <=> Siroheme [periplasm]

431. Siroheme transport via ABC system, periplasmatic (SHEMEabcpp)
   ATP [cytoplasm] + H2O [cytoplasm] + Siroheme [periplasm] => ADP [cytoplasm] + H+ [cytoplasm] + phosphate [cytoplasm] + Siroheme [cytoplasm]

432. sulfate diffusion extracellular to periplasm (SO4tex)
   sulfate [extracellular] <=> sulfate [periplasm]

433. sulfate transport in via proton symport, periplasmatic (SO4t2pp)
   H+ [periplasm] + sulfate [periplasm] <=> H+ [cytoplasm] + sulfate [cytoplasm]

434. sulfate transport via ABC system, periplasmatic (SULabcpp), EC 3.6.3.25
   ATP [cytoplasm] + H2O [cytoplasm] + sulfate [periplasm] => ADP [cytoplasm] + H+ [cytoplasm] + phosphate [cytoplasm] + sulfate [cytoplasm]

435. Spermidine diffusion extracellular to periplasm (SPMDtex)
   Spermidine [extracellular] <=> Spermidine [periplasm]

436. spermidine transport via ABC system, periplasmatic (SPMDabcpp), EC 3.6.3.31
   ATP [cytoplasm] + H2O [cytoplasm] + Spermidine [periplasm] => ADP [cytoplasm] + H+ [cytoplasm] + phosphate [cytoplasm] + Spermidine [cytoplasm]

437. L-Sorbose diffusion extracellular to periplasm (SRB_Ltex)
   L-Sorbose [extracellular] <=> L-Sorbose [periplasm]

438. L-sorbose transport via ABC system, periplasmatic (SRB_Labcpp)
   ATP [cytoplasm] + H2O [cytoplasm] + L-Sorbose [periplasm] => ADP [cytoplasm] + H+ [cytoplasm] + phosphate [cytoplasm] + L-Sorbose [cytoplasm]

439. Stachyose diffusion extracellular to periplasm (STYStex)
   Stachyose [extracellular] <=> Stachyose [periplasm]

440. stachyose transport via ABC system (import), periplasmatic (STYSabcpp)
   ATP [cytoplasm] + H2O [cytoplasm] + Stachyose [periplasm] => ADP [cytoplasm] + H+ [cytoplasm] + phosphate [cytoplasm] + Stachyose [cytoplasm]

441. Succinate diffusion extracellular to periplasm (SUCCtex)
   Succinate [extracellular] <=> Succinate [periplasm]

442. succinate transport via proton symport (2 H), periplasmatic (SUCCt2_2pp)
   2 H+ [periplasm] + Succinate [periplasm] => 2 H+ [cytoplasm] + Succinate [cytoplasm]

443. Succinate transport via diffusion, periplasmatic (SUCCtpp)
   Succinate [cytoplasm] <=> Succinate [periplasm]

444. Succintate transport via proton symport (3 H), periplasmatic (SUCCt2_3pp)
   3 H+ [periplasm] + Succinate [periplasm] => 3 H+ [cytoplasm] + Succinate [cytoplasm]

445. Sucrose diffusion extracellular to periplasm (SUCRtex)
   Sucrose [extracellular] <=> Sucrose [periplasm]

446. sucrose transport via PEP:Pyr PTS, periplasmatic (SUCptspp)
   Phosphoenolpyruvate [cytoplasm] + Sucrose [periplasm] => Pyruvate [cytoplasm] + Sucrose 6-phosphate [cytoplasm]

447. sulfoacetate diffusion extracellular to periplasm (SULFACtex)
   sulfoacetate [extracellular] <=> sulfoacetate [periplasm]

448. sulfoacetate transport via ABC system, periplasmatic (SULFACabcpp)
   ATP [cytoplasm] + H2O [cytoplasm] + sulfoacetate [periplasm] => ADP [cytoplasm] + H+ [cytoplasm] + phosphate [cytoplasm] + sulfoacetate [cytoplasm]

449. Taurine diffusion extracellular to periplasm (TAURtex)
   Taurine [extracellular] <=> Taurine [periplasm]

450. taurine transport via ABC system, periplasmatic (TAURabcpp), EC 3.6.3.36
   ATP [cytoplasm] + H2O [cytoplasm] + Taurine [periplasm] => ADP [cytoplasm] + H+ [cytoplasm] + phosphate [cytoplasm] + Taurine [cytoplasm]

451. Taurocholate diffusion extracellular to periplasm (TCHOLAtex)
   taurocholate [extracellular] <=> taurocholate [periplasm]

452. taurochenodeoxycholate diffusion extracellular to periplasm (TDCHOLAtex)
   taurochenodeoxycholate [extracellular] <=> taurochenodeoxycholate [periplasm]

453. Taurodeoxycholic acid diffusion extracellular to periplasm (TDECHOLAtex)
   Taurodeoxycholic acid [extracellular] <=> Taurodeoxycholic acid [periplasm]

454. Thiamin diffusion extracellular to periplasm (THMtex)
   Thiamin [extracellular] <=> Thiamin [periplasm]

455. thiamine transport via ABC system, periplasmatic (THMabcpp)
   ATP [cytoplasm] + H2O [cytoplasm] + Thiamin [periplasm] => ADP [cytoplasm] + H+ [cytoplasm] + phosphate [cytoplasm] + Thiamin [cytoplasm]

456. Thiamine Transport in via Proton Antiport, periplasmatic (THMt3pp)
   H+ [cytoplasm] + Thiamin [periplasm] <=> H+ [periplasm] + Thiamin [cytoplasm]

457. L-threonine diffusion extracellular to periplasm (THR_Ltex)
   L-threonine [extracellular] <=> L-threonine [periplasm]

458. L-threonine reversible transport via proton symport, periplasmatic (THRt2rpp)
   H+ [periplasm] + L-threonine [periplasm] <=> H+ [cytoplasm] + L-threonine [cytoplasm]

459. Thymidine diffusion extracellular to periplasm (THYMDtex)
   Thymidine [extracellular] <=> Thymidine [periplasm]

460. Thymidine Transport in via Proton Symport Reversible, periplasmatic (THMDt2rpp)
   H+ [periplasm] + Thymidine [periplasm] <=> H+ [cytoplasm] + Thymidine [cytoplasm]

461. Trimethylamine N-oxide diffusion extracellular to periplasm (TMAOtex)
   Trimethylamine N-oxide [extracellular] <=> Trimethylamine N-oxide [periplasm]

462. trimethylamine diffusion extracellular to periplasm (TMAtex)
   trimethylamine [extracellular] <=> trimethylamine [periplasm]

463. Trimethylamine transport via proton symport, reversible, periplasmatic (TMAt2rpp)
   H+ [periplasm] + trimethylamine [periplasm] <=> H+ [cytoplasm] + trimethylamine [cytoplasm]

464. Trehalose diffusion extracellular to periplasm (TREtex)
   Trehalose [extracellular] <=> Trehalose [periplasm]

465. trehalose transport via PEP:Pyr PTS, periplasmatic (TREptspp), EC 2.7.1.69
   Phosphoenolpyruvate [cytoplasm] + Trehalose [periplasm] => Pyruvate [cytoplasm] + alpha,alpha-Trehalose 6-phosphate [cytoplasm]

466. L-tryptophan diffusion extracellular to periplasm (TRP_Ltex)
   L-tryptophan [extracellular] <=> L-tryptophan [periplasm]

467. L-tryptophan reversible transport via proton symport, periplasmatic (TRPt2rpp)
   H+ [periplasm] + L-tryptophan [periplasm] <=> H+ [cytoplasm] + L-tryptophan [cytoplasm]

468. thiosulfate(2-) diffusion extracellular to periplasm (TSULtex)
   thiosulfate(2-) [extracellular] <=> thiosulfate(2-) [periplasm]

469. thiosulfate transport via ABC system, periplasmatic (TSULabcpp), EC 3.6.3.25
   ATP [cytoplasm] + H2O [cytoplasm] + thiosulfate(2-) [periplasm] => ADP [cytoplasm] + H+ [cytoplasm] + phosphate [cytoplasm] + thiosulfate(2-) [cytoplasm]

470. tetradecanoate (n-C14:0) diffusion extracellular to periplasm (TTDCAtex)
   tetradecanoate (n-C14:0) [extracellular] <=> tetradecanoate (n-C14:0) [periplasm]

471. Tetradecanoate transport via proton symport, periplasmatic (TTDCAt2pp)
   H+ [periplasm] + tetradecanoate (n-C14:0) [periplasm] => H+ [cytoplasm] + tetradecanoate (n-C14:0) [cytoplasm]

472. tyraminium diffusion extracellular to periplasm (TYMtex)
   Tyramine [extracellular] <=> Tyramine [periplasm]

473. Tyramine transport in via proton symport reversible, periplasmatic (TYMt2rpp)
   H+ [periplasm] + Tyramine [periplasm] <=> H+ [cytoplasm] + Tyramine [cytoplasm]

474. L-tyrosine diffusion extracellular to periplasm (TYR_Ltex)
   L-tyrosine [extracellular] <=> L-tyrosine [periplasm]

475. L-tyrosine reversible transport via proton symport, periplasmatic (TYRt2rpp)
   H+ [periplasm] + L-tyrosine [periplasm] <=> H+ [cytoplasm] + L-tyrosine [cytoplasm]

476. uracil diffusion extracellular to periplasm (URAtex)
   uracil [extracellular] <=> uracil [periplasm]

477. uracil transport in via proton symport, periplasmatic (URAt2pp)
   H+ [periplasm] + uracil [periplasm] => H+ [cytoplasm] + uracil [cytoplasm]

478. Urea diffusion extracellular to periplasm (UREAtex)
   Urea [extracellular] <=> Urea [periplasm]

479. Urea Transport via Facilitate Diffusion, periplasmatic (UREAtpp)
   Urea [periplasm] <=> Urea [cytoplasm]

480. Uridine diffusion extracellular to periplasm (URItex)
   Uridine [extracellular] <=> Uridine [periplasm]

481. Uridine Transport in via Proton Symport Reversible, periplasmatic (URIt2rpp)
   H+ [periplasm] + Uridine [periplasm] <=> H+ [cytoplasm] + Uridine [cytoplasm]

482. L-valine diffusion extracellular to periplasm (VAL_Ltex)
   L-valine [extracellular] <=> L-valine [periplasm]

483. L-valine transport via ABC system, periplasmatic (VALabcpp)
   ATP [cytoplasm] + H2O [cytoplasm] + L-valine [periplasm] => ADP [cytoplasm] + H+ [cytoplasm] + phosphate [cytoplasm] + L-valine [cytoplasm]

484. L-valine reversible transport via proton symport, periplasmatic (VALt2rpp)
   H+ [periplasm] + L-valine [periplasm] <=> H+ [cytoplasm] + L-valine [cytoplasm]

485. L-Valine Transport in via Sodium Symport, periplasmatic (VALt4pp)
   Sodium [periplasm] + L-valine [periplasm] => Sodium [cytoplasm] + L-valine [cytoplasm]

486. Xanthine diffusion extracellular to periplasm (XANtex)
   Xanthine [extracellular] <=> Xanthine [periplasm]

487. xanthine transport in via proton symport, periplasmatic (XANt2pp)
   H+ [periplasm] + Xanthine [periplasm] => H+ [cytoplasm] + Xanthine [cytoplasm]

488. Xylooligosaccharide, xylotetraose diffusion extracellular to periplasm (XYLOTTRtex)
   Xylooligosaccharide, xylotetraose [extracellular] <=> Xylooligosaccharide, xylotetraose [periplasm]

489. Xylotetraose transport via ABC system, periplasmatic (XYLOTTRabcpp)
   ATP [cytoplasm] + H2O [cytoplasm] + Xylooligosaccharide, xylotetraose [periplasm] => ADP [cytoplasm] + H+ [cytoplasm] + phosphate [cytoplasm] + Xylooligosaccharide, xylotetraose [cytoplasm]

490. aldehydo-D-xylose diffusion extracellular to periplasm (XYL_Dtex)
   aldehydo-D-xylose [extracellular] <=> aldehydo-D-xylose [periplasm]

491. D-xylose transport via ABC system, periplasmatic (XYLabcpp)
   ATP [cytoplasm] + H2O [cytoplasm] + aldehydo-D-xylose [periplasm] => ADP [cytoplasm] + H+ [cytoplasm] + phosphate [cytoplasm] + aldehydo-D-xylose [cytoplasm]

492. D-Xylose Reversible Transport, periplasmatic (XYLtpp)
   aldehydo-D-xylose [periplasm] <=> aldehydo-D-xylose [cytoplasm]

493. Zinc diffusion extracellular to periplasm (ZN2tex)
   Zinc [extracellular] <=> Zinc [periplasm]

494. zinc transport via ABC system, periplasmatic (ZNabcpp), EC 3.6.3.5
   ATP [cytoplasm] + H2O [cytoplasm] + Zinc [periplasm] => ADP [cytoplasm] + H+ [cytoplasm] + phosphate [cytoplasm] + Zinc [cytoplasm]